One subsystem of SRR9205621.asm1 (Gibbons-Lab/2021_microbiome_course_data), a genome-scale metabolic model of an organism or community that the file does not name: 4 reactions and 6 genes.
The model file names no subsystems; reactions are grouped by the subsystem or pathway that their identifiers have in BiGG, VMH, KEGG or MetaCyc, so a group may be only a fragment of its pathway.

reaction | equation | compartment | EC | gene rule | PMID
Fatty acid biosynthesis (n-C14:1) | Dodecanoyl-ACP (n-C12:0ACP) + 2 H+ + Malonyl-[acyl-carrier protein] + NADPH → Acyl carrier protein + CO2 + H2O + NADP+ + Cis-tetradec-7-enoyl-[acyl-carrier protein] (n-C14:1) | cytosol | - | (k141_23_8 and k141_30_20 and k141_65_2) or (k141_23_8 and k141_30_20 and k141_58_57 and k141_65_2) | -
B-ketoacyl synthetase (octadecanoate) | Acetyl-CoA + 23 H+ + 8 Malonyl CoA + 16 NADPH → 8 CO2 + 9 CoA + 7 H2O + 16 NADP+ + Octadecanoate (n-C18:0) | cytosol | 2.3.1.41 | (k141_23_8 and k141_41_24 and k141_58_57 and k141_65_2) or (k141_23_8 and k141_26_165 and k141_41_24 and k141_58_57 and k141_65_2) | -
B-ketoacyl synthetase (n-C18:1) | Acetyl-CoA + 22 H+ + 8 Malonyl CoA + 15 NADPH → 8 CO2 + 9 CoA + 7 H2O + 15 NADP+ + Octadecenoate (n-C18:1) | cytosol | - | (k141_23_8 and k141_41_24 and k141_58_57 and k141_65_2) or (k141_23_8 and k141_26_165 and k141_41_24 and k141_58_57 and k141_65_2) | -
B-ketoacyl synthetase (n-C16:1) | Acetyl-CoA + 19 H+ + 7 Malonyl CoA + 13 NADPH → 7 CO2 + 8 CoA + 6 H2O + Hexadecenoate (n-C16:1) + 13 NADP+ | cytosol | - | (k141_23_8 and k141_41_24 and k141_58_57 and k141_65_2) or (k141_23_8 and k141_26_165 and k141_41_24 and k141_58_57 and k141_65_2) | -

Genes: k141_23_8, k141_30_20, k141_65_2, k141_58_57, k141_41_24, k141_26_165

Subsystem: Fatty acid synthesis